AGORA2 Enterococcus faecalis ERV63: genome-scale metabolic model of Enterococcus faecalis ERV63 (version 2.01)
AGORA2 reconstructs the metabolism of human-associated microbes: drafts from KBase/ModelSEED refined with the DEMETER pipeline (Heinken et al. 2023, PMID 36658342).

The model has 1562 reactions, 1476 metabolites and 1133 genes. Metabolites by compartment: cytosol 1301, extracellular space 175.

Subsystems (reactions, genes):
- Exchange/demand reaction: 189, 139
- Transport, extracellular: 178, 194
- Glycerophospholipid metabolism: 175, 60
- Fatty acid synthesis: 117, 7
- Nucleotide interconversion: 76, 57
- Cell wall biosynthesis: 67, 50
- Glycolysis/gluconeogenesis: 35, 64
- Xenobiotics metabolism: 32, 29
- Folate metabolism: 27, 30
- Pyruvate metabolism: 26, 47
- Pentose phosphate pathway: 26, 33
- Ubiquinone and other terpenoid-quinone biosynthesis: 25, 13
- Arginine and proline metabolism: 23, 39
- Purine catabolism: 22, 30
- Pyrimidine synthesis: 22, 19
- Pyrimidine catabolism: 20, 24
- Methionine and cysteine metabolism: 19, 30
- Fructose and mannose metabolism: 18, 29
- Peptide metabolism: 18, 2
- Flavonoid, isoflavonoid, and polyphenol metabolism: 18, 17
- Valine, leucine, and isoleucine metabolism: 17, 11
- Reactions with no subsystem: 16, 19
- Aminosugar metabolism: 15, 25
- Pentose and glucuronate interconversions: 14, 22
- NAD metabolism: 14, 17
- Miscellaneous: 13, 19
- Glycine, serine, alanine, and threonine metabolism: 13, 18
- Starch and sucrose metabolism: 13, 19
- Phenylalanine metabolism: 13, 16
- CoA synthesis: 12, 15
- Vitamin B12 metabolism: 12, 2
- Purine synthesis: 11, 13
- Terpenoid backbone biosynthesis: 11, 13
- Galactose metabolism: 10, 19
- Thiamine metabolism: 10, 20
- Lysine metabolism: 9, 14
- Propanoate metabolism: 9, 15
- Alanine and aspartate metabolism: 8, 9
- Glutamate metabolism: 8, 11
- Tyrosine metabolism: 7, 14
- Heme synthesis: 7, 1
- Vitamin B2 metabolism: 7, 13
- Squalene and cholesterol synthesis: 7, 14
- Glyoxylate and dicarboxylate metabolism: 6, 6
- Tryptophan metabolism: 6, 5
- Vitamin B6 metabolism: 6, 8
- Beta-alanine metabolism: 6, 10
- Sulfur metabolism: 6, 15
- Sphingolipid metabolism: 6, 10
- Drug metabolism: 6, 7
- Glutathione metabolism: 6, 8
- Plant polysaccharide degradation: 5, 3
- Fatty acid oxidation: 5, 10
- N-glycan degradation: 5, 8
- Citric acid cycle: 5, 7
- Nucleotide sugar metabolism: 5, 12
- Cholesterol metabolism: 5, 6
- Urea cycle: 5, 5
- O-glycan degradation: 5, 6
- Inositol phosphate metabolism: 5, 5
- Selenoamino acid metabolism: 5, 7
- Nucleotide salvage pathway: 4, 8
- Histidine metabolism: 4, 5
- Vitamin A metabolism: 4, 8
- Benzoate degradation: 3, 2
- Zeatin biosynthesis: 3, 3
- Butanoate metabolism: 3, 4
- Biotin metabolism: 3, 7
- ROS detoxification: 3, 6
- Others: 3, 6
- Cyanoamino acid metabolism: 2, 3
- Tropane, piperidine and pyridine alkaloid biosynthesis: 2, 1
- Ascorbate and aldarate metabolism: 2, 5
- Atrazine degradation: 2, 4
- C5-branched dibasic acid metabolism: 2, 3
- Vitamin C metabolism: 2, 1
- Bile acid metabolism: 2, 8
- Geraniol degradation: 2, 4
- tRNA Charging: 2, 1
- Lipopolysaccharide biosynthesis: 2, 3
- Histone phosphorylation: 2, 4
- Limonene and pinene degradation: 2, 2
- Unassigned: 2, 9
- Taurine and hypotaurine metabolism: 2, 2
- Carbon fixation pathways in prokaryotes: 1, 1
- Aminobenzoate degradation: 1, 3
- Methane metabolism: 1, 2
- Caffeine metabolism: 1, 1
- Toluene degradation: 1, 1
- Nicotine degradation: 1, 1
- Heparan sulfate degradation: 1, 2
- Tetrahydrobiopterin metabolism: 1, 1
- Xylene degradation: 1, 1
- Glycosphingolipid metabolism: 1, 2
- Biosynthesis of siderophore group nonribosomal peptides: 1, 2
- Primary amine metabolism: 1, 4
- Chloroalkane and chloroalkene degradation: 1, 1
- Oxidative phosphorylation: 1, 2
- Lipoate metabolism: 1, 2
- CoA catabolism: 1, 1
- Bile acid synthesis: 1, 5